# Lipoic acid metabolism - Capnocytophaga sp. ARDL2
KEGG pathway capa00785
Organism: Capnocytophaga sp. ARDL2 (Prokaryotes > Bacteria > Bacteroidota > Capnocytophaga)
Projected from a reference pathway through KEGG orthologs, so not all of it need apply to this organism.
Only part of this genome's gene assignments is listed here.
Class: Metabolism > Metabolism of cofactors and vitamins

Lipoic acid biosynthesis, plants and bacteria, octanoyl-ACP => dihydrolipoyl-E2/H (module M00881, complete in this genome):
(1) Octanoyl-[acp] => [Lipoyl-carrier protein E2]-N6-octanoyl-L-lysine. Reaction R12427.
(2) [Lipoyl-carrier protein E2]-N6-octanoyl-L-lysine => Enzyme N6-(dihydrolipoyl)lysine. [Lipoyl-carrier protein E2]-N6-octanoyl-L-lysine + [Fe-S] cluster scaffold protein carrying a [4Fe-4S]2+ cluster + 2 S-Adenosyl-L-methionine + 2 Reduced [2Fe-2S] ferredoxin + 8 H+ <=> Enzyme N6-(dihydrolipoyl)lysine + [Fe-S] cluster scaffold protein + 2 Hydrogen sulfide + 4 Fe2+ + 2 L-Methionine + 2 5'-Deoxyadenosine + 2 Oxidized [2Fe-2S] ferredoxin (R12423, EC 2.8.1.8). Catalysed by lipoyl synthase: lipA (AB4865_08700).
(3) From the substrate of step 1: Octanoyl-[acp] => [Glycine cleavage system H]-N6-octanoyl-L-lysine. Reaction R12428.
(4) [Glycine cleavage system H]-N6-octanoyl-L-lysine => Dihydrolipoylprotein. [Glycine cleavage system H]-N6-octanoyl-L-lysine + [Fe-S] cluster scaffold protein carrying a [4Fe-4S]2+ cluster + 2 S-Adenosyl-L-methionine + 2 Reduced [2Fe-2S] ferredoxin + 8 H+ <=> Dihydrolipoylprotein + [Fe-S] cluster scaffold protein + 2 Hydrogen sulfide + 4 Fe2+ + 2 L-Methionine + 2 5'-Deoxyadenosine + 2 Oxidized [2Fe-2S] ferredoxin (R12424, EC 2.8.1.8). Catalysed by lipoyl synthase: lipA.

Glycine cleavage system (module M00621, partly present):
(1) Glycine + Lipoylprotein => [Protein]-S8-aminomethyldihydrolipoyllysine + CO2. Reaction R03425.
(2) [Protein]-S8-aminomethyldihydrolipoyllysine + Tetrahydrofolate <=> Dihydrolipoylprotein + 5,10-Methylenetetrahydrofolate + Ammonia (R04125, EC 2.1.2.10). Catalysed by glycine cleavage system T protein (aminomethyltransferase): gcvT (AB4865_11265).
(3) Dihydrolipoylprotein <=> Lipoylprotein. Dihydrolipoylprotein + NAD+ <=> Lipoylprotein + NADH + H+ (R03815, EC 1.8.1.4). Catalysed by dihydrolipoyl dehydrogenase: lpdA (AB4865_12180).
(4) From the substrate of step 2: Glycine + Tetrahydrofolate => Ammonia + 5,10-Methylenetetrahydrofolate. Glycine + Tetrahydrofolate + NAD+ <=> 5,10-Methylenetetrahydrofolate + Ammonia + CO2 + NADH + H+ (R01221, EC 1.4.1.27). Catalysed by dihydrolipoyl dehydrogenase: lpdA; glycine cleavage system T protein (aminomethyltransferase): gcvT; glycine cleavage system H protein: gcvH (AB4865_04625).

Further reactions:
  Pyruvate + Thiamin diphosphate => 2-(alpha-Hydroxyethyl)thiamine diphosphate. Pyruvate + Thiamin diphosphate <=> 2-(alpha-Hydroxyethyl)thiamine diphosphate + CO2 (R00014, EC 1.2.4.1). Catalysed by pyruvate dehydrogenase E1 component subunit alpha: pdhA (AB4865_11915).
  2-(alpha-Hydroxyethyl)thiamine diphosphate + Enzyme N6-(lipoyl)lysine <=> [Dihydrolipoyllysine-residue acetyltransferase] S-acetyldihydrolipoyllysine + Thiamin diphosphate (R03270, EC 1.2.4.1). Catalysed by pyruvate dehydrogenase E1 component subunit alpha: pdhA.
  Enzyme N6-(dihydrolipoyl)lysine <=> Enzyme N6-(lipoyl)lysine. Enzyme N6-(dihydrolipoyl)lysine + NAD+ <=> Enzyme N6-(lipoyl)lysine + NADH + H+ (R07618, EC 1.8.1.4). Catalysed by dihydrolipoyl dehydrogenase: lpdA.

Modules complete in this genome:
  Lipoic acid biosynthesis, plants and bacteria, octanoyl-ACP => dihydrolipoyl-E2/H (M00881)
